One subsystem of EL (cumbof/muODE), a genome-scale metabolic model of an organism or community that the file does not name: 3 reactions and 1 gene.

1. 3-oxoadipate:NAD+ oxidoreductase, EC 1.3.1.32
   H+ + NADH + Maleylacetate → NAD + 3-Oxoadipate  (cytosol)
   Genes: CP001726_1_1834

2. 3-oxoadipate:NADP+ oxidoreductase, EC 1.3.1.32
   H+ + NADPH + Maleylacetate → NADP + 3-Oxoadipate  (cytosol)
   Genes: CP001726_1_1834

3. maleylacetate reductase, EC 1.3.1.32
   H+ + NADH + 5-Methylmaleylacetate → NAD + 2-Methyl-3-oxoadipate  (cytosol)
   Genes: CP001726_1_1834

Subsystem: chlorosalicylate degradation